Path2Models BMID000000141165: Propanoate metabolism
Organism: Plasmodium falciparum (isolate Dd2)
7 reactions and 6 genes.
The model assigns no subsystems; reactions are grouped by the KEGG pathway of their KEGG reaction, so a group may be only a fragment of its pathway. Arrows are two-way because the pipeline did not curate directions.

1. Acetyl-CoA:acetyl-CoA C-acetyltransferase, EC 2.3.1.16, 2.3.1.9
   CoA + acetoacetyl-CoA(4-) <-> 2 acetyl-CoA(4-)  (intracellular)
   Genes: PFDG_01010
   KEGG R00238

2. Acetyl-CoA:carbon-dioxide ligase (ADP-forming), EC 6.4.1.2
   H(+) + malonyl-CoA(5-) + ADP + phosphate <-> acetyl-CoA(4-) + ATP + bicarbonate  (intracellular)
   Genes: PFDG_02111
   KEGG R00742

3. Propionyladenylate:CoA propionyltransferase, EC 6.2.1.1, 6.2.1.17
   H(+) + AMP + propionyl-CoA(4-) <-> CoA + propanoyl-AMP(1-)  (intracellular)
   Genes: PFDG_03330
   KEGG R00926

4. ATP:propanoate adenylyltransferase, EC 2.8.3.1, 6.2.1.1, 6.2.1.17
   H(+) + ATP + propionate <-> diphosphate(3-) + propanoyl-AMP(1-)  (intracellular)
   Genes: PFDG_03330
   KEGG R01354

5. R03158, EC 3.1.2.4
   H(+) + CoA + 3-hydroxypropanoate <-> 3-hydroxypropanoyl-CoA(4-) + H2O  (intracellular)
   Genes: PFDG_00281
   KEGG R03158

6. Succinate:CoA ligase (ADP-forming), EC 6.2.1.4, 6.2.1.5
   ADP + phosphate + succinyl-CoA(5-) <-> CoA + succinate(2-) + ATP  (intracellular)
   Genes: PFDG_02825 or PFDG_03168
   KEGG R00405

7. Succinate:CoA ligase (GDP-forming), EC 6.2.1.4
   H(+) + CoA + succinate(2-) + GTP <-> GDP(2-) + phosphate + succinyl-CoA(5-)  (intracellular)
   Genes: PFDG_02825 or PFDG_03168
   KEGG R00432

Genes: PFDG_02825, PFDG_03168, PFDG_01010, PFDG_02111, PFDG_03330, PFDG_00281